1496.17322.PATRIC.KEGGprot.bhi (csbl/cdifficile_diet_interactions), a genome-scale metabolic model of an organism or community that the file does not name: subsystems with one or two reactions
The model file names no subsystems; reactions are grouped by the subsystem or pathway that their identifiers have in BiGG, VMH, KEGG or MetaCyc, so a group may be only a fragment of its pathway.
The model names genes by KEGG entries, such as cdc:CD196_2699. These are probably homologs, not this organism's own genes.

1. scyllo-inositol:NADP+ oxidoreductase, EC 1.1.1.-, 1.1.1.371
   scyllo-Inositol + NADP ⇌ 2-Inosose + NADPH + H+  (cytosol)
   Genes: cdc:CD196_2699 or lmn:LM5578_2362
2. D-Chiro-Inositol:Nad+ Oxidoreductase, EC 1.1.1.18, 1.1.1.369
   (+)-chiro-inositol + NAD ⇌ (2R,3R,4S,5S,6R)-2,3,4,5,6-pentahydroxycyclohexanone + NADH + H+  (cytosol)
   Genes: phy:AJ81_08215
Subsystem: Inositol phosphate metabolism

1. R06113, EC 3.2.1.122, 3.2.1.93
   H2O + Trehalose 6-phosphate ⇌ beta-D-Glucose + beta-D-Glucose 6-phosphate  (cytosol)
   Genes: elp:P12B_c3817 or cdf:CD630_08640 or cdf:CD630_30910 or cdf:CD630_30600 or cdf:CD630_13380 or cdf:CD630_25090
Subsystem: trehalose degradation I (low osmolarity)

1. Alcohol:Nad+ Oxidoreductase, EC 1.1.1.1
   (2-Naphthyl)methanol + NAD ⇌ 2-Naphthaldehyde + NADH + H+  (cytosol)
   Genes: pdc:CDIF630_03250 or toc:Toce_0214 or pdc:CDIF630_03291 or cdf:CD630_03340
2. 1-Hydroxymethylnaphthalene:Nad+ Oxidoreductase, EC 1.1.1.1
   1-Naphthalenemethanol + NAD ⇌ 1-Naphthaldehyde + NADH + H+  (cytosol)
   Genes: pdc:CDIF630_03250 or toc:Toce_0214 or pdc:CDIF630_03291 or cdf:CD630_03340
Subsystem: Naphthalene degradation

1. 3-Ketolactose Hydrolase, EC 3.2.1.23
   3-Ketolactose + H2O ⇌ 3-Keto-beta-D-galactose + beta-D-Glucose  (cytosol)
   Genes: mbas:ALGA_0699
Subsystem: lactose degradation II

1. Palmitoyl-Coa Deacylase, EC 3.1.2.2, 3.1.2.22
   H2O + Palmitoyl-CoA → CoA + H+ + Palmitate  (cytosol)
   Genes: rst:ATY39_10555 or hhy:Halhy_3688
2. Acetyl-Coa C-Acyltransferase, Putative / 3-Ketoacyl-Coa Thiolase, Putative, EC 2.3.1.16, 2.3.1.9
   Acetyl-CoA + Butyryl-CoA ⇌ 3-Oxohexanoyl-CoA + CoA  (cytosol)
   Genes: cdf:CD630_10590 or cdc:CD196_2517 or cdf:CD630_29700
Subsystem: Fatty acid elongation

1. R07385, EC 3.1.4.4
   Plasmenylethanolamine + H2O ⇌ Aminoethanol + 2-Acyl-1-(1-alkenyl)-sn-glycero-3-phosphate + H+  (cytosol)
   Genes: dex:HWD60_04795
Subsystem: Ether lipid metabolism

1. N-cyclohexylformamide hydro-lyase, EC 4.2.1.103
   N-Cyclohexylformamide + H+ ⇌ Cyclohexyl isocyanide + H2O  (cytosol)
   Genes: atp:ATR_0560 or mey:TM49_15320
2. epsilon-Caprolactone lactonohydrolase, EC 3.1.1.-, 3.1.1.17
   2-Oxepanone + H2O → 6-Hydroxyhexanoate + H+  (cytosol)
   Genes: mgk:FSB76_22210 or lmoi:VV02_16325 or kphy:AOZ06_24390
Subsystem: Caprolactam degradation

1. Phosphoenolpyruvate:glycerone phosphotransferase, EC 2.7.1.121
   Glycerone + Phosphoenolpyruvate → Pyruvate + Glycerone-phosphate  (cytosol)
   Genes: alf:CFBP5473_16445 or mant:BHD05_11420 or aua:M673_19535
Subsystem: glycerol degradation V

1. Transketolase, Putative, EC 2.2.1.1
   D-fructose-6-phosphate + Glyceraldehyde3-phosphate ⇌ D-Xylulose5-phosphate + D-Erythrose4-phosphate  (cytosol)
   Genes: cdf:CD630_34590 or cdf:CD630_23210 or cdf:CD630_34600 or apv:Apar_0129 or rfa:A3L23_04943 or cdf:CD630_23220
2. Sedoheptulose 1,7-Bisphosphate D-Glyceraldehyde-3-Phosphate-Lyase, EC 4.1.2.-, 4.1.2.13
   D-Erythrose4-phosphate + Glycerone-phosphate ⇌ Sedoheptulose 1,7-bisphosphate  (cytosol)
   Genes: cdf:CD630_31350 or cdc:CD196_0388
Subsystem: Carbon fixation in photosynthetic organisms

1. Pyruvate Dehydrogenase, EC 1.2.1.-, 1.2.1.M10, 1.2.4.1
   NAD + CoA + Pyruvate ⇌ NADH + CO2 + Acetyl-CoA  (cytosol)
   Genes: cdf:CD630_00380 or lgo:JCM16774_1759 or cdc:CD196_0040 or scp:HMPREF0833_10513 or cdf:CD630_07230
Subsystem: pyruvate fermentation to acetate and lactate I

1. Lycopene Beta-Cyclase, EC 5.5.1.19
   Lycopene → gamma-Carotene  (cytosol)
   Genes: ava:Ava_4521
Subsystem: Carotenoid biosynthesis

1. ATP:molybdopterin adenylyltransferase, EC 2.7.7.75
   Molybdopterin + ATP ⇌ 5'-O-{[({[(5aR,8R,9aR)-2-amino-4-oxo-6-sulfanyl-7-sulfido-3,5,5a,8,9a,10-hexahydro-4H-pyrano[3,2-g]pteridin-8-yl]methoxy}phosphinato)oxy]phosphinato}adenosine + PPi  (cytosol)
   Genes: pdc:CDIF630_01900 or psub:Pelsub_P1356
2. Adenylyl-Molybdopterin:Molybdate Molybdate Transferase (Amp-Forming), EC 2.10.1.1
   Molybdate + H+ + 5'-O-{[({[(5aR,8R,9aR)-2-amino-4-oxo-6-sulfanyl-7-sulfido-3,5,5a,8,9a,10-hexahydro-4H-pyrano[3,2-g]pteridin-8-yl]methoxy}phosphinato)oxy]phosphinato}adenosine ⇌ Mo-molybdopterin + H2O + AMP  (cytosol)
   Genes: cdf:CD630_10810 or lxl:KDY119_02433 or aai:AARI_04680 or vsh:BSZ05_14525 or iva:Isova_2221 or dde:Dde_3228
Subsystem: molybdenum cofactor biosynthesis

1. 5-Methyltetrahydrofolate:Corrinoid Co-Methyltransferase, EC 2.1.1.-, 2.1.1.258, 2.3.1.169
   Corrinoid + 5-Methyltetrahydrofolate + H+ ⇌ Methylcorrinoid + Tetrahydrofolate  (cytosol)
   Genes: cdf:CD630_07270
Subsystem: Carbon fixation pathways in prokaryotes

1. 1-deoxy-1-imino-D-erythrose 4-phosphate synthase, EC 2.2.1.1
   Aminofructose 6-phosphate + ribose-5-phosphate ⇌ Iminoerythrose 4-phosphate + Sedoheptulose7-phosphate  (cytosol)
   Genes: cdf:CD630_34590 or cdf:CD630_23210 or cdf:CD630_34600 or apv:Apar_0129 or rfa:A3L23_04943 or cdf:CD630_23220
Subsystem: Biosynthesis of ansamycins

1. (S)-3-Hydroxybutanoyl-CoA:NADP+ oxidoreductase, EC 1.1.1.157, 1.1.1.36
   3-Hydroxybutanoyl-CoA + NADP ⇌ NADPH + H+ + Acetoacetyl-CoA  (cytosol)
   Genes: cdf:CD630_10580
Subsystem: acetyl-CoA fermentation to butanoate II

1. FMNH2:NAD+ oxidoreductase, EC 1.5.1.-, 1.5.1.29, 1.5.1.39
   NAD + FMNH2 ⇌ NADH + FMN + H+  (cytosol)
   Genes: bay:RBAM_004110 or fpa:FPR_06350
2. FMN reductase, EC 1.5.1.-, 1.5.1.29, 1.5.1.38
   NADPH + FMN + H+ ⇌ NADP + FMNH2  (cytosol)
   Genes: bay:RBAM_004110 or vne:CFK40_14795 or fpa:FPR_06350
Subsystem: Butirosin and neomycin biosynthesis

1. S-Methyl-5'-Thioadenosine Amidohydrolase, EC 3.5.4.31
   H2O + H+ + 5-Methylthioadenosine ⇌ 5'-Deoxy-5'-methylthioinosine + NH3  (cytosol)
   Genes: cdf:CD630_27050 or cdf:CD630_20890 or abao:BEQ56_08585 or cdf:CD630_20820
Subsystem: S-methyl-5'-thioadenosine degradation III

1. (2-Aminoethyl)phosphonate:pyruvate aminotransferase, EC 2.6.1.37
   Ciliatine + Pyruvate ⇌ Phosphonoacetaldehyde + L-Alanine  (cytosol)
   Genes: cdf:CD630_07400
2. 2-Phosphonoacetaldehyde phosphonohydrolase, EC 3.11.1.1
   Phosphonoacetaldehyde + H2O → Phosphate + H+ + Acetaldehyde  (cytosol)
   Genes: cdc:CD196_2693
Subsystem: Phosphonate and phosphinate metabolism

1. Trichloroethanol:NAD+ oxidoreductase, EC 1.1.1.1
   Chloral hydrate + NADH + H+ ⇌ Trichloroethanol + H2O + NAD  (cytosol)
   Genes: toc:Toce_0214
Subsystem: Metabolism of xenobiotics by cytochrome P450

1. Retinol Dehydrogenase, EC 1.1.1.1, 1.1.1.105
   Retinol + NAD ⇌ Retinal + NADH + H+  (cytosol)
   Genes: toc:Toce_0214
Subsystem: Retinol metabolism

1. D-Arabinose-5-Phosphate Aldose-Ketose-Isomerase, EC 5.3.1.13
   D-Ribulose5-phosphate ⇌ D-Arabinose5-phosphate  (cytosol)
   Genes: ncb:C0V82_16690 or pdc:CDIF630_03951 or pdc:CDIF630_03312
Subsystem: superpathway of (Kdo)2-lipid A biosynthesis

1. Atp:3'-Dephospho-Coa 5-Triphosphoribosyltransferase, EC 2.4.2.52, 2.7.8.25
   ATP + Dephospho-CoA ⇌ 2'-(5''-triphosphoribosyl)-3'-dephospho-CoA + Adenine  (cytosol)
   Genes: auh:AWM75_07060
Subsystem: citrate lyase activation

1. Carbonic acid hydro-lyase, EC 4.2.1.1
   H+ + H2CO3 ⇌ H2O + CO2  (cytosol)
   Genes: cdf:CD630_22130 or aza:AZKH_0511
Subsystem: cyanate degradation

1. 2-Oxoglutarate dehydrogenase complex, EC 1.2.1.M9, 1.2.4.2, 1.8.1.4
   NAD + CoA + 2-Oxoglutarate ⇌ NADH + CO2 + Succinyl-CoA  (cytosol)
   Genes: cdc:CD196_0040 or cdf:CD630_07230
Subsystem: superpathway of cytosolic glycolysis (plants), pyruvate dehydrogenase and TCA cycle

1. N-(6-Aminohexanoyl)-6-aminohexanoate amidohydrolase, EC 3.5.1.46
   N-(6-Aminohexanoyl)-6-aminohexanoate + H2O ⇌ 2 Epsilcapramine  (cytosol)
   Genes: arr:ARUE_c40930
Subsystem: nylon-6 oligomer degradation

1. Estrone 3-sulfate sulfohydrolase, EC 3.1.6.1, 3.1.6.2
   Estrone 3-sulfate + H2O → Estrone + Sulfate + H+  (cytosol)
   Genes: vir:X953_15095
Subsystem: Steroid hormone biosynthesis

1. Glutathione: 15-HPETE oxidoreductase, EC 1.11.1.9
   15(S)-HPETE + 2 GSH → Oxidized glutathione + 15(S)-HETE + H2O  (cytosol)
   Genes: hyh:D3Y59_01250
2. Glutathione: 5-HPETE oxidoreductase, EC 1.11.1.9
   5(S)-HPETE + 2 GSH → 5-HETE + H2O + Oxidized glutathione  (cytosol)
   Genes: hyh:D3Y59_01250
Subsystem: Arachidonic acid metabolism

1. 3-Hydroxybutanoate:Nad+ Oxidoreductase, Glyoxysome, EC 1.1.1.30
   (R)-3-Hydroxybutanoate + NAD ⇌ NADH + H+ + Acetoacetate  (cytosol)
   Genes: cdf:CD630_26790
2. Acetyl-Coa:Acetoacetyl-Coa C-Acetyltransferase (Thioester-Hydrolysing, Carboxymethyl-Forming), EC 2.3.3.10, 4.1.3.5
   H2O + Acetyl-CoA + Acetoacetyl-CoA → HMG-CoA + CoA + H+  (cytosol)
Subsystem: Synthesis and degradation of ketone bodies

1. GDPmannose:dolichyl-phosphate O-beta-D-mannosyltransferase, EC 2.4.1.83
   Dolichyl phosphate + H+ + GDP-mannose ⇌ Dolichyl phosphate D-mannose + GDP  (cytosol)
   Genes: clg:Calag_0379 or hals:D7D81_14135
Subsystem: N-Glycan biosynthesis

1. (E)-cinnamoyl-CoA:(R)-phenyllactate CoA-transferase, EC 2.8.3.17
   (E)-Cinnamoyl-CoA + PLCT ⇌ (R)-Phenyllactyl-CoA + H+ + (E)-Cinnamate  (cytosol)
   Genes: cby:CLM_3725 or piv:NCTC13079_00074
Subsystem: Tropane, piperidine and pyridine alkaloid biosynthesis

1. Androsta-1,4-Diene-3,17-Dione,Nadh:Oxygen Oxidoreductase (9Alpha-Hydroxylating), EC 1.14.13.142
   1,4-Androstadiene-3,17-dione + NADH + O2 + H+ → 9alpha-Hydroxyandrosta-1,4-diene-3,17-dione + H2O + NAD  (cytosol)
   Genes: gmr:GmarT_59890
Subsystem: Steroid degradation

1. 2-Hydroxy-5-methyl-cis,cis-muconic-semialdehyde formylhydrolase, EC 3.7.1.9
   2-Hydroxy-5-methyl-cis,cis-muconic semialdehyde + H2O → 2-Hydroxy-cis-hex-2,4-dienoate + Formate + H+  (cytosol)
   Genes: pnp:IJ22_48610
Subsystem: Xylene degradation

1. rxn04482
   (S)-4-Hydroxymandelate + FMN ⇌ 4-Hydroxybenzoylformate + FMNH2  (cytosol)
   Genes: cdc:CD196_2228 or pdc:CDIF630_01416
Subsystem: Biosynthesis of vancomycin group antibiotics

1. Dtdp-L-Mycarose:Demethyllactenocin 4'-O-Alpha-Mycarosyltransferase, EC 2.4.1.-
   dTDP-L-mycarose + Demethyllactenocin ⇌ Demethylmacrocin + dTDP  (cytosol)
   Genes: ag:AAD41824
Subsystem: Biosynthesis of 12-, 14- and 16-membered macrolides

1. Udp-N-Acetyl-D-Glucosamine:Undecaprenyl-Phosphate N-Acetyl-D-Glucosamine Phosphotransferase, EC 2.7.8.33
   UDP-N-acetylglucosamine + Undecaprenylphosphate ⇌ Undecaprenyl diphospho N-acetyl-glucosamine + UMP  (cytosol)
   Genes: pdc:CDIF630_01367
Subsystem: enterobacterial common antigen biosynthesis

1. Glu-Trna(Gln):L-Glutamine Amido-Ligase(Adp-Forming), EC 6.3.5.7
   Glu-tRNA(Gln) + H2O + ATP + L-Glutamine ⇌ Gln-tRNA(Gln) + ADP + Phosphate + L-Glutamate + H+  (cytosol)
   Genes: meth:MBMB1_0186
Subsystem: Aminoacyl-tRNA biosynthesis

1. Isochorismate pyruvate-hydrolase, EC 3.3.2.1
   Isochorismate + H2O ⇌ 2,3-Dihydroxy-2,3-dihydrobenzoate + Pyruvate  (cytosol)
   Genes: thp:BG95_01290
Subsystem: Biosynthesis of siderophore group nonribosomal peptides

1. Rxnqt-4301.C
   2-carboxylate-4-methyl-5-beta-(ethyl adenosine 5-diphosphate) thiazole + H2O → CO2 + AMP + H+ + 4-Methyl-5--2-phosphoethyl-thiazole  (cytosol)
Subsystem: thiazole biosynthesis III (eukaryotes)

1. aryl-ester hydrolase, EC 3.1.1.-, 3.1.1.2
   4-Hydroxyphenylacetate + H2O ⇌ Acetate + Quinol  (cytosol)
Subsystem: Bisphenol degradation

1. benzene-1,4-diol synthase, EC 3.5.4.-
   p-Aminophenol + H2O + H+ ⇌ NH3 + Quinol  (cytosol)
Subsystem: 4-aminophenol degradation

1. Udp-N-Acetyl-D-Mannosamine:N-Acetyl-Beta-D-Glucosaminyldiphosphoundecaprenol Beta-1,4-N-Acetylmannosaminyltransferase, EC 2.4.1.187
   Undecaprenyl diphospho N-acetyl-glucosamine + UDP-N-acetyl-D-mannosamine ⇌ N-Acetyl-beta-D-mannosaminyl-1,4-N-acetyl-D- glucosaminyldiphosphoundecaprenol + UDP  (cytosol)
Subsystem: poly(ribitol phosphate) wall teichoic acid biosynthesis I (B. subtilis)

1. Trans-Rxn0-239.Cp
   Nitrite [extracellular] + Nitrate [extracellular] ⇌ Nitrate [cytosol] + Nitrite [cytosol]
Subsystem: nitrate reduction I (denitrification)

1. L-Aspartate-4-Semialdehyde Hydro-Lyase (Adding Pyruvate And Cyclizing), EC 4.2.1.52
   Pyruvate + L-Aspartate4-semialdehyde → Dihydrodipicolinate + 2 H2O + H+  (cytosol)
Subsystem: L-lysine biosynthesis I

1. Nitrite reductase (NAD(P)H), EC 1.7.1.4
   3 NADH-P-OR-NOP + 4 H+ + Nitrite ⇌ 3 NAD(P)+ + 2 H2O + NH3  (cytosol)
Subsystem: nitrate reduction V (assimilatory)

1. rxn41427_c, EC 2.8.1.m
   2 Reduced-ferredoxins + 3 H+ + H2S + L-Aspartate4-semialdehyde ⇌ 2 Oxidized-ferredoxins + H2O + Homocysteine  (cytosol)
Subsystem: L-methionine biosynthesis IV (archaea)

1. SULFITE-REDUCTASE-FERREDOXIN-RXN, EC 1.8.7.1
   3 H2O + H2S + 6 Oxidized-ferredoxins ⇌ 6 H+ + Sulfite + 6 Reduced-ferredoxins  (cytosol)
Subsystem: assimilatory sulfate reduction II

1. Coupling Factors (F0, F1 And Cf1), EC 3.6.3.14, 7.1.2.2
   H2O [extracellular] + ATP [cytosol] + 3 H+ [extracellular] ⇌ ADP [cytosol] + Phosphate [cytosol] + 4 H+ [cytosol]
Subsystem: ATP biosynthesis

1. rxn45535_c, EC 2.4.2.59
   NAD + Glycine + H2S → 3 H2O + H+ + Nicotinamide + 2-carboxylate-4-methyl-5-beta-(ethyl adenosine 5-diphosphate) thiazole  (cytosol)
Subsystem: thiazole component of thiamine diphosphate biosynthesis IV

1. (-)-Beta-Phellandrene Synthase, EC 4.2.3.52
   Geranyldiphosphate → PPi + H+ + (-)-beta-Phellandrene  (cytosol)
Subsystem: oleoresin monoterpene volatiles biosynthesis

1. phosphomevalonate decarboxylase
   H+ + 5-phosphomevalonate → H2O + CO2 + Isopentenyl phosphate  (cytosol)
Subsystem: mevalonate pathway II (archaea)

1. RXN-9458.ce
   2 Fe2+ [extracellular] ⇌ 2 Fe2+ [cytosol]
Subsystem: iron reduction and absorption